# Sulfur cycle - Streptomyces galilaeus
KEGG pathway sgal01320
Organism: Streptomyces galilaeus (Prokaryotes > Bacteria > Actinomycetota > Streptomyces)
Derived from the reference map by orthology, which does not show that the pathway is active here.
Class: Pathway map

Assimilatory sulfate reduction, sulfate => H2S (module M00176, complete in this genome)
(1) Sulfate => Adenylyl sulfate. ATP + Sulfate <=> Diphosphate + Adenylyl sulfate (R00529, EC 2.7.7.4). Catalysed by sulfate adenylyltransferase subunit 1: CP966_28560; sulfate adenylyltransferase subunit 2: cysD (CP966_28565).
(2) Adenylyl sulfate => 3'-Phosphoadenylyl sulfate. ATP + Adenylyl sulfate <=> ADP + 3'-Phosphoadenylyl sulfate (R00509, EC 2.7.1.25). Catalysed by adenylylsulfate kinase: cysC (CP966_28570).
(3) 3'-Phosphoadenylyl sulfate => Sulfite. Thioredoxin + 3'-Phosphoadenylyl sulfate <=> Thioredoxin disulfide + Sulfite + Adenosine 3',5'-bisphosphate (R02021, EC 1.8.4.8). Catalysed by phosphoadenosine phosphosulfate reductase: CP966_28575.
(4) Sulfite => Hydrogen sulfide. Hydrogen sulfide + 3 NADP+ + 3 H2O <=> Sulfite + 3 NADPH + 3 H+ (R00858, EC 1.8.1.2). Catalysed by sulfite reductase (NADPH) flavoprotein alpha-component: CP966_29595. Alternatively: Hydrogen sulfide + 6 Oxidized ferredoxin + 3 H2O <=> Sulfite + 6 Reduced ferredoxin + 6 H+ (R00859, EC 1.8.7.1). Catalysed by sulfite reductase (ferredoxin): CP966_28585.

Further reactions
* Hydrogen sulfide => L-Cysteine. O-Acetyl-L-serine + Hydrogen sulfide <=> L-Cysteine + Acetate (R00897, EC 2.5.1.47). Catalysed by cysteine synthase: CP966_03050.

Other genes on the map
* CP966_15855: DoxX family membrane protein [K16937; EC 1.8.5.2]
* CP966_22330: DoxX family protein [K16937; EC 1.8.5.2]

Modules complete in this genome
* Assimilatory sulfate reduction, sulfate => H2S (M00176)
